Retinol metabolism in an organism or community that the file does not name
Subsystem of EintestinalisATCC50506 (maureencarey/paradigm), a genome-scale metabolic model of an organism or community that the file does not name. It holds 3 reactions and 1 gene.
The model file names no subsystems; reactions are grouped by the subsystem or pathway that their identifiers have in BiGG, VMH, KEGG or MetaCyc, so a group may be only a fragment of its pathway.

1. Palmitoyl-CoA:retinol O-acyltransferase (cis-retinol) (CRETINOLPMTACTc), EC 2.3.1.76
   Palmitoyl-CoA (n-C16:0CoA) [cytoplasm] + 11-cis-Retinol [cytoplasm] -> Coenzyme A [cytoplasm] + 11-cis-Retinyl palmitate [eyespot]
   Genes: Eint_100250-t26_1-p1
   MetaNetX MNXR96891

2. Acetyl-CoA:retinol O-acyltransferase (RETINOLACACTc)
   Acetyl-CoA [cytoplasm] + All-trans-Retinol [cytoplasm] -> Coenzyme A [cytoplasm] + All-trans-Retinyl acetate [eyespot]
   Genes: Eint_100250-t26_1-p1
   MetaNetX MNXR104006

3. Palmitoyl-CoA:retinol O-acyltransferase (trans-retinol) (TRETINOLPMTACTc), EC 2.3.1.76
   Palmitoyl-CoA (n-C16:0CoA) [cytoplasm] + All-trans-Retinol [cytoplasm] -> Coenzyme A [cytoplasm] + All-trans-Retinyl palmitate [eyespot]
   Genes: Eint_100250-t26_1-p1
   Rhea 38176, 38175; KEGG R02367; MetaNetX MNXR104929